# beta-Lactam resistance - Streptomyces sp. N50
KEGG pathway strk01501
Organism: Streptomyces sp. N50 (Prokaryotes > Bacteria > Actinomycetota > Streptomyces)
The steps and any description are KEGG's general ones. This genome's genes are matched to them by orthology.
Only part of this genome's gene assignments is listed here.
Class: Human Diseases > Drug resistance: antimicrobial

[Interactions and regulation (reference wiring, genes placed by orthology)]
bla inhibits beta-Lactam antibiotics.
beta-Lactam antibiotics inhibits mrdA.
beta-Lactam antibiotics indirectly activates R2B38_27540 [oppD].

[Genes]
mrdA (R2B38_12590): penicillin-binding protein 2 [K05515; EC 3.4.16.4]
R2B38_27540: ABC transporter ATP-binding protein [K15583]
bla (R2B38_12020): beta-lactamase class A [K17836; EC 3.5.2.6]
